Streptococcus_thermophilus (ChildrenGutMicrobialGEMs): Nitrogen metabolism
Organism: Streptococcus thermophilus
5 reactions.

reaction | equation | compartment | EC | gene rule | PMID
rxn05064: carbamate hydro-lyase | 2 H+ + Carbamate ⇌ NH3 + CO2 | cytosol | 3.5.1.110 | unknown gene | -
rxn01806: Nitrous-oxide:(acceptor) oxidoreductase (NO-forming) | NAD + H2O + Nitrous oxide → 2 H+ + NADH + 2 NO | cytosol | 1.7.1.14 | unknown gene | -
rxn00567: Ferrocytochrome-c:oxygen oxidoreductase | H2O + Cytochrome c3+ + NO → 2 H+ + Cytochrome c2+ + Nitrite | cytosol | 1.7.2.1 | unknown gene | -
rxn05893: Ammonia:ferredoxin oxidoreductase | 8 H+ + Nitrite + 6 Reducedferredoxin → 2 H2O + NH3 + 6 Oxidizedferredoxin | cytosol | 1.7.7.1 | unknown gene | -
rxn06874: reduced ferredoxin:dinitrogen oxidoreductase (ATP-hydrolysing) | 6 H+ + 16 ADP + 16 Phosphate + 2 NH3 + H2 + 8 Oxidizedferredoxin → 16 ATP + 16 H2O + 8 Reducedferredoxin + N2 | cytosol | 1.18.6.1 | unknown gene | -